Transport between c and m in Plasmodium falciparum 3D7
Subsystem of ipfasbml (Nexia23/Plasmodium_abs_FBA), a genome-scale metabolic model of Plasmodium falciparum 3D7. It holds 57 reactions and 1 gene.

1. T_c_to_m_C00001
   H2O [cytoplasm] <-> H2O [mitochondrion]

2. T_c_to_m_C00007
   Oxygen [cytoplasm] <-> Oxygen [mitochondrion]

3. T_c_to_m_C00009
   Orthophosphate [cytoplasm] <-> Orthophosphate [mitochondrion]

4. T_c_to_m_C00011
   CO2 [cytoplasm] <-> CO2 [mitochondrion]

5. T_c_to_m_C00013
   Diphosphate [cytoplasm] <-> Diphosphate [mitochondrion]

6. T_c_to_m_C00014
   NH3 [cytoplasm] <-> NH3 [mitochondrion]

7. T_c_to_m_C00019
   S-Adenosyl-L-methionine [cytoplasm] <-> S-Adenosyl-L-methionine [mitochondrion]

8. T_c_to_m_C00021
   S-Adenosyl-L-homocysteine [cytoplasm] <-> S-Adenosyl-L-homocysteine [mitochondrion]

9. T_c_to_m_C00022
   Pyruvate [cytoplasm] <-> Pyruvate [mitochondrion]

10. T_c_to_m_C00025
   L-Glutamate [cytoplasm] <-> L-Glutamate [mitochondrion]

11. T_c_to_m_C00026
   2-Oxoglutarate [cytoplasm] <-> 2-Oxoglutarate [mitochondrion]

12. T_c_to_m_C00027
   Hydrogen peroxide [cytoplasm] <-> Hydrogen peroxide [mitochondrion]

13. T_c_to_m_C00036
   Oxaloacetate [cytoplasm] <-> Oxaloacetate [mitochondrion]

14. T_c_to_m_C00037
   Glycine [cytoplasm] <-> Glycine [mitochondrion]

15. T_c_to_m_C00041
   L-Alanine [cytoplasm] <-> L-Alanine [mitochondrion]

16. T_c_to_m_C00051
   Glutathione [cytoplasm] <-> Glutathione [mitochondrion]

17. T_c_to_m_C00064
   L-Glutamine [cytoplasm] <-> L-Glutamine [mitochondrion]

18. T_c_to_m_C00065
   L-Serine [cytoplasm] <-> L-Serine [mitochondrion]

19. T_c_to_m_C00080
   H+ [cytoplasm] <-> H+ [mitochondrion]

20. T_c_to_m_C00097
   L-Cysteine [cytoplasm] <-> L-Cysteine [mitochondrion]

21. T_c_to_m_C00101
   Tetrahydrofolate [cytoplasm] <-> Tetrahydrofolate [mitochondrion]

22. T_c_to_m_C00106
   Uracil [cytoplasm] <-> Uracil [mitochondrion]

23. T_c_to_m_C00122
   Fumarate [cytoplasm] <-> Fumarate [mitochondrion]

24. T_c_to_m_C00127
   Glutathione disulfide [cytoplasm] <-> Glutathione disulfide [mitochondrion]

25. T_c_to_m_C00143
   5,10-Methylenetetrahydrofolate [cytoplasm] <-> 5,10-Methylenetetrahydrofolate [mitochondrion]

26. T_c_to_m_C00149
   (S)-Malate [cytoplasm] <-> (S)-Malate [mitochondrion]

27. T_c_to_m_C00158
   Citrate [cytoplasm] <-> Citrate [mitochondrion]

28. T_c_to_m_C00295
   Orotate [cytoplasm] <-> Orotate [mitochondrion]

29. T_c_to_m_C00311
   Isocitrate [cytoplasm] <-> Isocitrate [mitochondrion]

30. T_c_to_m_C00337
   (S)-Dihydroorotate [cytoplasm] <-> (S)-Dihydroorotate [mitochondrion]

31. T_c_to_m_C00417
   cis-Aconitate [cytoplasm] <-> cis-Aconitate [mitochondrion]

32. T_c_to_m_C01079
   Protoporphyrinogen IX [cytoplasm] <-> Protoporphyrinogen IX [mitochondrion]

33. T_c_to_m_C01528
   Selenide [cytoplasm] <-> Selenide [mitochondrion]

34. T_c_to_m_C02090
   Trypanothione [cytoplasm] <-> Trypanothione [mitochondrion]

35. T_c_to_m_C03170
   Trypanothione disulfide [cytoplasm] <-> Trypanothione disulfide [mitochondrion]

36. T_c_to_m_C05703
   Methaneselenol [cytoplasm] <-> Methaneselenol [mitochondrion]

37. T_c_to_m_C16663
   Tryparedoxin [cytoplasm] <-> Tryparedoxin [mitochondrion]

38. T_c_to_m_C16664
   Tryparedoxin disulfide [cytoplasm] <-> Tryparedoxin disulfide [mitochondrion]

39. T_c_to_m_C00002
   ADP [cytoplasm] + ATP [mitochondrion] -> ATP [cytoplasm] + ADP [mitochondrion]
   Genes: AAC1

40. T_c_to_m_C00725
   Lipoate [cytoplasm] <-> Lipoate [mitochondrion]

41. T_c_to_m_C14818
   Fe2+ [cytoplasm] <-> Fe2+ [mitochondrion]

42. T_c_to_m_C00430
   5-Aminolevulinate [cytoplasm] <-> 5-Aminolevulinate [mitochondrion]

43. T_c_to_m_C00088
   Nitrite [cytoplasm] <-> Nitrite [mitochondrion]

44. T_c_to_m_C00042
   Succinate [cytoplasm] <-> Succinate [mitochondrion]

45. T_c_to_m_C00094
   Sulfite [cytoplasm] <-> Sulfite [mitochondrion]

46. T_c_to_m_C00032
   Heme [cytoplasm] <-> Heme [mitochondrion]

47. T_c_to_m_C15670
   Heme A [cytoplasm] <-> Heme A [mitochondrion]

48. T_c_to_m_C15672
   Heme O [cytoplasm] <-> Heme O [mitochondrion]

49. T_c_to_m_C00445
   5,10-Methenyltetrahydrofolate [cytoplasm] <-> 5,10-Methenyltetrahydrofolate [mitochondrion]

50. T_c_to_m_C00156
   4-Hydroxybenzoate [cytoplasm] <-> 4-Hydroxybenzoate [mitochondrion]

51. T_c_to_m_C00129
   Isopentenyl diphosphate [cytoplasm] <-> Isopentenyl diphosphate [mitochondrion]

52. T_c_to_m_C04216
   all-trans-Heptaprenyl diphosphate [cytoplasm] <-> all-trans-Heptaprenyl diphosphate [mitochondrion]

53. T_c_to_m_C00058
   Formate [cytoplasm] <-> Formate [mitochondrion]

54. T_c_to_m_C00048
   Glyoxylate [cytoplasm] <-> Glyoxylate [mitochondrion]

55. T_c_to_m_C16240
   Apoprotein [cytoplasm] <-> Apoprotein [mitochondrion]

56. T_c_to_m_C00334
   4-Aminobutanoate [cytoplasm] <-> 4-Aminobutanoate [mitochondrion]

57. T_c_to_m_C00232
   Succinate semialdehyde [cytoplasm] <-> Succinate semialdehyde [mitochondrion]